One subsystem of iDT1294 (zoey-rw/soil_microbe_GEMs), a genome-scale metabolic model of an organism or community that the file does not name: 7 reactions and 7 genes.

1. UDP-N-acetylglucosamine acyltransferase (Synechococcus elongatus 7942)
   UDP-N-acetyl-D-glucosamine + R-3-hydroxypalmitoyl-[acyl-carrier protein] => Acyl carrier protein + UDP-3-O-(3-hydroxyhexadecanoyl)-N-acetylglucosamine  (unknown)
   Genes: RPE_RS06585

2. UDP-3-O-acetylglucosamine deacetylase (Synechococcus elongatus 7942)
   H2O + UDP-3-O-(3-hydroxyhexadecanoyl)-N-acetylglucosamine => UDP-3-O-(3-hydroxyhexadecanoyl)-D-glucosamine + Acetate  (unknown)
   Genes: RPE_RS10625

3. UDP-3-O-(3-hydroxypalmitoyl)glucosamine acyltransferase (Synechococcus elongatus 7942)
   UDP-3-O-(3-hydroxyhexadecanoyl)-D-glucosamine + R-3-hydroxypalmitoyl-[acyl-carrier protein] => Acyl carrier protein + H+ + UDP-2,3-bis(3-hydroxyhexadecanoyl)glucosamine  (unknown)
   Genes: RPE_RS12850 or RPE_RS12980

4. Lipid A disaccaride synthase (Synechococcus elongatus 7942)
   2,3-Bis(3-hydroxyhexadecanoyl)-beta-D-glucosaminyl 1-phosphate + UDP-2,3-bis(3-hydroxyhexadecanoyl)glucosamine => UDP + H+ + Lipid A Disaccharide (cyanobacterial)  (unknown)
   Genes: RPE_RS12870

5. 3-deoxy-D-manno-octulosonic acid transferase
   Lipid A Disaccharide (cyanobacterial) + CMP-3-deoxy-D-manno-octulosonate => CMP + KDO-lipid IV A (Synechococcus elongatus 7942)  (unknown)
   Genes: RPE_RS04435

6. UDP-sugar hydrolase (Synechococcus elongatus 7942)
   H2O + UDP-2,3-bis(3-hydroxyhexadecanoyl)glucosamine => 2 H+ + UMP + 2,3-Bis(3-hydroxyhexadecanoyl)-beta-D-glucosaminyl 1-phosphate  (unknown)

7. UDP-N-acetyl-D-mannosamine transferase
   UDP-N-acetyl-D-mannosamine + Undecaprenyl diphospho N-acetyl-glucosamine => UDP + H+ + Undecaprenyl-diphospho-N-acetylglucosamine-N-acetylmannosamine  (unknown)
   Genes: RPE_RS17470

Subsystem: Lipopolysaccharide/O-antigen Biosynthesis